# Cardiolipin Biosynthesis CL(a-13:0/i-18:0/i-12:0/i-20:0)[rac] (SMP0522601)

Organism: Mus musculus
Category: Metabolite Pathway / Metabolic

## Reactions among these elements
1. Dihydroxyacetone phosphate + NADH => Glycerol 3-phosphate + NAD; catalysed by Glycerol-3-phosphate dehydrogenase [NAD(+)], cytoplasmic (Gpd1)
2. Anteisotridecanoyl-CoA + Glycerol 3-phosphate => Coenzyme A + LysoPA(a-13:0/0:0); catalysed by Glycerol-3-phosphate acyltransferase
3. LysoPA(a-13:0/0:0) + Isooctadecanoyl-CoA => PA(a-13:0/i-18:0) + Coenzyme A; catalysed by 1-Acyl-sn-glycerol-3-phosphate acyltransferase epsilon
4. Cytidine triphosphate + PA(a-13:0/i-18:0) => Pyrophosphate + CDP-DG(a-13:0/i-18:0); catalysed by Phosphatidate cytidylyltransferase 2
5. CDP-DG(a-13:0/i-18:0) + Glycerol 3-phosphate => PGP(a-13:0/i-18:0) + Cytidine monophosphate; catalysed by CDP-diacylglycerol--glycerol-3-phosphate 3-phosphatidyltransferase, mitochondrial

## Proteins
Glycerol-3-phosphate dehydrogenase [NAD(+)], cytoplasmic (Gpd1, P13707); Glycerol-3-phosphate dehydrogenase [NAD(+)], cytoplasmic (Gpd1, Q5DTS5); 1-Acyl-sn-glycerol-3-phosphate acyltransferase epsilon (Agpat5, Q9D1E8); 1-acyl-sn-glycerol-3-phosphate acyltransferase epsilon (Agpat5, Q8CGN6); Phosphatidate cytidylyltransferase 2 (Cds2, Q99L43); Phosphatidate cytidylyltransferase 2 (Cds2, Q6NSU1); CDP-diacylglycerol--glycerol-3-phosphate 3-phosphatidyltransferase, mitochondrial (Pgs1, Q8BHF7); CDP-diacylglycerol--glycerol-3-phosphate 3-phosphatidyltransferase, mitochondrial (Pgs1, Q8R4R7); Phosphatidylglycerophosphatase and protein-tyrosine phosphatase 1 (Ptpmt1, Q66GT5); Phosphatidylglycerophosphatase and protein-tyrosine phosphatase 1 (Ptpmt1, Q9D622); Glycerol-3-phosphate acyltransferase; Cardiolipin synthase

## Genes in the diagram
Gpam, Crls1

## Metabolites
Anteisotridecanoyl-CoA; CDP-DG(a-13:0/i-18:0); CDP-DG(i-12:0/i-20:0); Coenzyme A; Cytidine monophosphate; Cytidine triphosphate; Dihydroxyacetone phosphate; Glycerol 3-phosphate; Hydrogen Ion; Isooctadecanoyl-CoA; LysoPA(a-13:0/0:0); NAD; NADH; PA(a-13:0/i-18:0); PG(16:0/16:0); PGP(a-13:0/i-18:0); Phosphate; Pyrophosphate; Water

## Summary
Cardiolipin (CL) is an important component of the inner mitochondrial membrane where it constitutes about 20% of the total lipid composition. It is essential for the optimal function of numerous enzymes that are involved in mitochondrial energy metabolism (Wikipedia). Cardiolipin biosynthesis occurs mainly in the mitochondria, but there also exists an alternative synthesis route for CDP-diacylglycerol that takes place in the endoplasmic reticulum. This second route may supplement this pathway. All membrane-localized enzymes are coloured dark green in the image. First, dihydroxyacetone phosphate (or glycerone phosphate) from glycolysis is used by the cytosolic enzyme glycerol-3-phosphate dehydrogenase [NAD(+)] to synthesize sn-glycerol 3-phosphate. Second, the mitochondrial outer membrane enzyme glycerol-3-phosphate acyltransferase esterifies an acyl-group to the sn-1 position of sn-glycerol 3-phosphate to form 1-acyl-sn-glycerol 3-phosphate (lysophosphatidic acid or LPA). Third, the enzyme 1-acyl-sn-glycerol-3-phosphate acyltransferase converts LPA into phosphatidic acid (PA or 1,2-diacyl-sn-glycerol 3-phosphate) by esterifying an acyl-group to the sn-2 position of the glycerol backbone. PA is then transferred to the inner mitochondrial membrane to continue cardiolipin synthesis. Fourth, magnesium-dependent phosphatidate cytidylyltransferase catalyzes the conversion of PA into CDP-diacylglycerol. Fifth, CDP-diacylglycerol--glycerol-3-phosphate 3-phosphatidyltransferase synthesizes phosphatidylglycerophosphate (PGP). Sixth, phosphatidylglycerophosphatase and protein-tyrosine phosphatase dephosphorylates PGP to form phosphatidylglycerol (PG). Last, cardiolipin synthase catalyzes the synthesis of cardiolipin by transferring a phosphatidyl group from a second CDP-diacylglycerol to PG. It requires a divalent metal cation cofactor.

## References
PMID 3027100, PMID 3755721, PMID 3015943, PMID 1721057, PMID 16682971, PMID 16141072